Path2Models BMID000000140427: Carbon fixation in photosynthetic organisms
Organism: Escherichia coli (strain K12 / W3110 / ATCC 27325 / DSM 5911)
20 reactions and 22 genes.
The model assigns no subsystems; reactions are grouped by the KEGG pathway of their KEGG reaction, so a group may be only a fragment of its pathway. Arrows are two-way because the pipeline did not curate directions.

- D-fructofuranose 1,6-bisphosphate(4-) ⇌ D-glyceraldehyde 3-phosphate + glycerone phosphate in the intracellular. D-fructose-1,6-bisphosphate D-glyceraldehyde-3-phosphate-lyase (glycerone-phosphate-forming) (EC 4.1.2.13), encoded by Y75_p2059 or Y75_p2856.
- H(+) + NADH(2-) + 3-phosphonato-D-glyceroyl phosphate(4-) ⇌ D-glyceraldehyde 3-phosphate + NAD(+) + phosphate in the intracellular. D-glyceraldehyde-3-phosphate:NAD+ oxidoreductase (phosphorylating) (EC 1.2.1.12, 1.2.1.13, 1.2.1.59), encoded by Y75_p1754.
- glycerone phosphate ⇌ D-glyceraldehyde 3-phosphate in the intracellular. D-glyceraldehyde-3-phosphate aldose-ketose-isomerase (EC 5.3.1.1), encoded by Y75_p3268.
- sedoheptulose 7-phosphate(2-) + D-glyceraldehyde 3-phosphate ⇌ D-xylulose 5-phosphate(2-) + D-ribose 5-phosphate in the intracellular. Sedoheptulose-7-phosphate:D-glyceraldehyde-3-phosphate glycolaldehyde transferase (EC 2.2.1.1), encoded by Y75_p2417 or Y75_p2865.
- D-ribulose 5-phosphate(2-) ⇌ D-ribose 5-phosphate in the intracellular. D-ribose-5-phosphate aldose-ketose-isomerase (EC 5.3.1.20, 5.3.1.6), encoded by Y75_p2845 or Y75_p3978.
- D-xylulose 5-phosphate(2-) ⇌ D-ribulose 5-phosphate(2-) in the intracellular. D-Ribulose-5-phosphate 3-epimerase (EC 5.1.3.1), encoded by Y75_p3790.
- H(+) + D-ribulose 1,5-bisphosphate(4-) + ADP ⇌ D-ribulose 5-phosphate(2-) + ATP in the intracellular. ATP:D-ribulose-5-phosphate 1-phosphotransferase (EC 2.7.1.19), encoded by Y75_p3820.
- D-xylulose 5-phosphate(2-) + D-erythrose 4-phosphate(2-) ⇌ D-glyceraldehyde 3-phosphate + beta-D-fructofuranose 6-phosphate(2-) in the intracellular. D-Fructose 6-phosphate:D-glyceraldehyde-3-phosphate glycolaldehyde transferase (EC 2.2.1.1), encoded by Y75_p2417 or Y75_p2865.
- H(+) + 3-phosphonato-D-glyceroyl phosphate(4-) + NADPH ⇌ NADP(+) + D-glyceraldehyde 3-phosphate + phosphate in the intracellular. D-glyceraldehyde-3-phosphate:NADP+ oxidoreductase (phosphorylating) (EC 1.2.1.13, 1.2.1.59), encoded by Y75_p1754.
- CO(2) + pyruvate + NADPH ⇌ NADP(+) + (S)-malate in the intracellular. (S)-Malate:NADP+ oxidoreductase(oxaloacetate-decarboxylating) (EC 1.1.1.38, 1.1.1.39, 1.1.1.40, 4.1.1.3), encoded by Y75_p2415.
- H(+) + NADH(2-) + oxaloacetate ⇌ NAD(+) + (S)-malate in the intracellular. (S)-malate:NAD+ oxidoreductase (EC 1.1.1.299, 1.1.1.37, 1.1.1.38), encoded by Y75_p3156.
- NAD(+) + (S)-malate ⇌ NADH(2-) + CO(2) + pyruvate in the intracellular. (S)-malate:NAD+ oxidoreductase (decarboxylating) (EC 1.1.1.38, 1.1.1.39, 1.1.1.40, 4.1.1.3), encoded by Y75_p1455 or Y75_p2415.
- CO(2) + ADP + phosphoenolpyruvate ⇌ ATP + oxaloacetate in the intracellular. ATP:oxaloacetate carboxy-lyase (transphosphorylating;phosphoenolpyruvate-forming) (EC 4.1.1.49), encoded by Y75_p3773 or Y75_p3232.
- oxaloacetate + L-glutamate ⇌ 2-oxoglutarate + L-aspartate(1-) in the intracellular. L-Aspartate:2-oxoglutarate aminotransferase (EC 2.6.1.1), encoded by Y75_p0900 or Y75_p2256.
- pyruvate + L-glutamate ⇌ 2-oxoglutarate + L-alanine zwitterion in the intracellular. L-Alanine:2-oxoglutarate aminotransferase (EC 2.6.1.2), encoded by Y75_p2256 or Y75_p0900.
- H(+) + oxaloacetate + phosphate ⇌ CO(2) + H2O + phosphoenolpyruvate in the intracellular. phosphate:oxaloacetate carboxy-lyase (adding phosphate;phosphoenolpyruvate-forming) (EC 4.1.1.31), encoded by Y75_p3232 or Y75_p3773.
- H(+) + oxaloacetate + NADPH ⇌ NADP(+) + (S)-malate in the intracellular. (S)-malate:NADP+ oxidoreductase (EC 1.1.1.299, 1.1.1.82), encoded by Y75_p3156.
- H2O + D-fructofuranose 1,6-bisphosphate(4-) ⇌ beta-D-fructofuranose 6-phosphate(2-) + phosphate in the intracellular. D-Fructose-1,6-bisphosphate 1-phosphohydrolase (EC 3.1.3.11), encoded by Y75_p3262 or Y75_p4117 or Y75_p1698 or Y75_p3271.
- D-erythrose 4-phosphate(2-) + glycerone phosphate ⇌ sedoheptulose 1,7-bisphosphate(4-) in the intracellular. Sedoheptulose 1,7-bisphosphate D-glyceraldehyde-3-phosphate-lyase (EC 4.1.2.-, 4.1.2.13), encoded by Y75_p2059 or Y75_p2856.
- 3-phosphonato-D-glyceroyl phosphate(4-) + ADP ⇌ 3-phospho-D-glycerate + ATP in the intracellular. ATP:3-phospho-D-glycerate 1-phosphotransferase (EC 2.7.2.3), encoded by Y75_p2857.

Genes: Y75_p2059, Y75_p2856, Y75_p1754, Y75_p3268, Y75_p3262, Y75_p4117, Y75_p1698, Y75_p3271, Y75_p2857, Y75_p3773, Y75_p3232, Y75_p3156, Y75_p2417, Y75_p2865, Y75_p2845, Y75_p3978, Y75_p3790, Y75_p0900, Y75_p2256, Y75_p1455, Y75_p2415, Y75_p3820